Fischerella-sp-NIES-3754 (paromita98/RECONSTRUCTION-OF-GENOME-SCALE-METABOLIC-MODEL): stellatic acid biosynthesis
Organism: an organism or community that the file does not name
3 reactions and 1 gene.

1. Dimethylallyl-diphosphate:isopentenyl-diphosphate, EC 2.5.1.1
   Isopentenyldiphosphate + DMAPP ⇌ PPi + H+ + Geranyldiphosphate  (cytosol)
   Genes: NZ_AP017305_1_4583864_4582977

2. Geranyl-diphosphate:isopentenyl-diphosphate geranyltrans-transferase, EC 2.5.1.10
   Isopentenyldiphosphate + Geranyldiphosphate → PPi + H+ + Farnesyldiphosphate  (cytosol)

3. trans,trans-Farnesyl-diphosphate:isopentenyl-diphosphate farnesyltranstransferase, EC 2.5.1.29
   Farnesyldiphosphate + Isopentenyldiphosphate → PPi + H+ + Geranylgeranyl diphosphate  (cytosol)